Heme and Siroheme Biosynthesis in Thermus thermophilus HB8
Subsystem of Thermus thermophilus HB8 SEED model (ModelSEED/ProjectNotebooks), a genome-scale metabolic model of Thermus thermophilus HB8. It holds 13 reactions and 13 genes.

- 2 5-Aminolevulinate -> 2 H2O + H+ + Porphobilinogen in the cytosol. 5-Aminolevulinate hydro-lyase(adding 5-aminolevulinate and (EC 4.2.1.24), encoded by peg.1910.
- H2O + 4 Porphobilinogen -> 4 NH3 + Hydroxymethylbilane in the cytosol. Porphobilinogen ammonia-lyase (polymerizing) (EC 2.5.1.61), encoded by peg.376.
- Hydroxymethylbilane <-> H2O + UroporphyrinogenIII in the cytosol. Hydroxymethylbilane hydro-lyase(cyclizing) (EC 4.2.1.75), encoded by (peg.1819) or (peg.627).
- 4 H+ + UroporphyrinogenIII <-> 4 CO2 + CoproporphyrinogenIII in the cytosol. Uroporphyrinogen-III carboxy-lyase (EC 4.1.1.37), encoded by peg.489.
- 2 S-Adenosyl-L-methionine + CoproporphyrinogenIII <-> 2 CO2 + 2 L-Methionine + ProtoporphyrinogenIX + 2 5'-Deoxyadenosine in the cytosol. coproporphyrinogen-III:S-adenosyl-L-methionine (EC 1.3.99.22), encoded by peg.608.
- 3 O2 + 2 ProtoporphyrinogenIX <-> 6 H2O + 2 Protoporphyrin in the cytosol. Protoporphyrinogen-IX:oxygen oxidoreductase (EC 1.3.3.4), encoded by peg.487.
- Protoporphyrin + Fe2+ <-> Heme + 2 H+ in the cytosol. Protoporphyrin ferro-lyase (EC 4.99.1.1), encoded by peg.488.
- 2 S-Adenosyl-L-methionine + UroporphyrinogenIII <-> 2 S-Adenosyl-homocysteine + 2 H+ + Precorrin 2 in the cytosol. S-Adenosyl-L-methionine:uroporphyrin-III C-methyltransferase (EC 2.1.1.107), encoded by (peg.2047) or (peg.623).
- NAD + Precorrin 2 <-> NADH + H+ + Sirohydrochlorin in the cytosol. S-Adenosyl-L-methionine:uroporphyrin-III C-methyltransferase (EC 1.3.1.76), encoded by (peg.2047) or (peg.623) or (peg.626).
- 2 H+ + Siroheme <-> Sirohydrochlorin + Fe2+ in the cytosol. S-Adenosyl-L-methionine:uroporphyrin-III C-methyltransferase (EC 4.99.1.4), encoded by (peg.2047) or (peg.626).
- 4 H+ + UroporphyrinogenI <-> 4 CO2 + CoproporphyrinogenI in the cytosol. Uroporphyrinogen I carboxy-lyase (EC 4.1.1.37), encoded by peg.489.
- NADPH + H+ + L-Glutamyl-tRNA-Glu <-> NADP + L-Glutamate1-semialdehyde + tRNA-Glu in the cytosol. L-glutamate-semialdehyde: NADP+ (EC 1.2.1.70), encoded by peg.1818.
- 5-Aminolevulinate <-> L-Glutamate1-semialdehyde in the cytosol. (S)-4-Amino-5-oxopentanoate 4,5-aminomutase (EC 5.4.3.8), encoded by peg.1047.

Genes: peg.1910, peg.2047, peg.626, peg.1819, peg.627, peg.489, peg.376, peg.1818, peg.623, peg.488, peg.487, peg.608, peg.1047